Pathway: Sulfur cycle - Micrococcus porci
KEGG pathway mpor01320
Organism: Micrococcus porci (Prokaryotes > Bacteria > Actinomycetota > Micrococcus)
Genes are placed on KEGG's reference pathway by orthology. The organism may not use every step.
Class: Pathway map

Sulfur is one of the six most common chemical elements CHNOPS that constitute living organisms. This map shows a biogeochemical cycle of sulfur compounds and how different microorganisms are responsible for chemical transformations under different environments including atmospheric, hydrospheric and lithospheric environments. Details of chemical reactions and responsible enzymes are shown in map00920 for Sulfur metabolism. Here chemical transformations are represented by KEGG modules, including sulfur reduction from elemental sulfur to hydrogen sulfide by sulfur-reducing bacteria and archaea, sulfide oxidation from hydrogen sulfide to elemental sulfur by sulfur-oxidizing phototrophs, sulfur oxidataion from thiosulfate to sulfate by sulfur-oxidizing chemotrophs, dissimilatory sulfate reduction by sulfate-reducing bacteria and archaea, and assimilatory sulfate reduction by both prokaryotes and eukaryotes excluding animals.

Assimilatory sulfate reduction, sulfate => H2S (module M00176, partly present):
1) Sulfate => Adenylyl sulfate. ATP + Sulfate <=> Diphosphate + Adenylyl sulfate (R00529, EC 2.7.7.4). Catalysed by sulfate adenylyltransferase subunit 1: KW076_09275; sulfate adenylyltransferase subunit 2: cysD (KW076_09280).
2) Adenylyl sulfate => 3'-Phosphoadenylyl sulfate. Reaction R00509. No gene is listed for this step.
3) 3'-Phosphoadenylyl sulfate => Sulfite. Thioredoxin + 3'-Phosphoadenylyl sulfate <=> Thioredoxin disulfide + Sulfite + Adenosine 3',5'-bisphosphate (R02021, EC 1.8.4.8). Catalysed by phosphoadenosine phosphosulfate reductase: KW076_09285.
4) Sulfite => Hydrogen sulfide. Hydrogen sulfide + 6 Oxidized ferredoxin + 3 H2O <=> Sulfite + 6 Reduced ferredoxin + 6 H+ (R00859, EC 1.8.7.1). Catalysed by sulfite reductase (ferredoxin): KW076_09290.

Further reactions:
- Hydrogen sulfide => L-Cysteine. O-Acetyl-L-serine + Hydrogen sulfide <=> L-Cysteine + Acetate (R00897, EC 2.5.1.47). Catalysed by cysteine synthase: cysK (KW076_09560).

Modules complete in this genome:
- Cysteine biosynthesis, serine => cysteine (M00021)
